reductive monocarboxylic acid cycle in an organism or community that the file does not name
Subsystem of GCA_029023865.1 (dienerlab/2026_strain_course), a genome-scale metabolic model of an organism or community that the file does not name. It holds 3 reactions and 1 gene.

- CoA + 2-Oxobutyrate → Formate + Propionyl-CoA in the cytosol. propanoyl-CoA:formate C-propanoyltransferase (EC 2.3.1.54), encoded by CP118969_1_1862.
- Pyruvate + CoA → Acetyl-CoA + Formate in the cytosol. Acetyl-CoA:formate C-acetyltransferase (EC 2.3.1.54), encoded by CP118969_1_1862.
- H+ + CO2 + Acetyl-CoA + 2 Reducedferredoxin ⇌ Pyruvate + CoA + 2 Oxidizedferredoxin in the cytosol. pyruvate ferredoxin oxidoreductase (EC 1.2.7.1), no gene assigned.